A KEGG organism pathway
Organism: Nodularia sphaerocarpa (Prokaryotes > Bacteria > Cyanobacteriota > Nodularia)
Derived from the reference map by orthology, which does not show that the pathway is active here.

## Reaction sequence 1
Step 1: Nitrate => Nitrite. Nitrite + H2O + 2 Oxidized ferredoxin <=> Nitrate + 2 Reduced ferredoxin (R00791, EC 1.7.7.2). Catalysed by ferredoxin-nitrate reductase: narB (BDGGKGIB_01277).
Step 2: Nitrite => Ammonia. Ammonia + 2 H2O + 6 Oxidized ferredoxin <=> Nitrite + 6 Reduced ferredoxin + 6 H+ (R00790, EC 1.7.7.1). Catalysed by ferredoxin-nitrite reductase: sir_1 (BDGGKGIB_01187), sir_2 (BDGGKGIB_01283).

## Further reactions
  Nitrogen => Ammonia. 16 ATP + Nitrogen + 8 Reduced ferredoxin + 8 H+ + 16 H2O <=> 16 Orthophosphate + 16 ADP + 8 Oxidized ferredoxin + 2 Ammonia + Hydrogen (R05185, EC 1.18.6.1). Catalysed by nitrogenase molybdenum-iron protein alpha chain: nifD_2 (BDGGKGIB_00178); nitrogenase iron protein NifH: nifH_1 (BDGGKGIB_00179), nifH_2 (BDGGKGIB_00858); nitrogenase molybdenum-iron protein beta chain: nifK_2 (BDGGKGIB_00177).

The pathway described above: Nitrogen cycle - Nodularia sphaerocarpa
KEGG pathway nsph01310
Class: Pathway map

## Modules complete in this genome
  Assimilatory nitrate reduction, nitrate => ammonia (M00531)
  Nitrogen fixation, nitrogen => ammonia (M00175)
